A KEGG organism pathway
Organism: Sphingorhabdus lutea (Prokaryotes > Bacteria > Alphaproteobacteria > Sphingorhabdus)
The steps and any description are KEGG's general ones. This genome's genes are matched to them by orthology.

Reaction sequence 1
(1) Pyruvate => (S)-2-Acetolactate. (S)-2-Acetolactate + CO2 <=> 2 Pyruvate (R00226, EC 2.2.1.6). Catalysed by acetolactate synthase I/II/III large subunit: LPB140_09065; acetolactate synthase I/III small subunit: LPB140_09070.
(2) (S)-2-Acetolactate <=> 3-Hydroxy-3-methyl-2-oxobutanoic acid (R05071, EC 1.1.1.86). Catalysed by ketol-acid reductoisomerase: LPB140_09080.
(3) 3-Hydroxy-3-methyl-2-oxobutanoic acid => (R)-2,3-Dihydroxy-3-methylbutanoate. (R)-2,3-Dihydroxy-3-methylbutanoate + NADP+ <=> 3-Hydroxy-3-methyl-2-oxobutanoic acid + NADPH + H+ (R04440, EC 1.1.1.86). Catalysed by ketol-acid reductoisomerase: LPB140_09080.
Alternative to steps 2-3: (S)-2-Acetolactate => (R)-2,3-Dihydroxy-3-methylbutanoate. (R)-2,3-Dihydroxy-3-methylbutanoate + NADP+ <=> (S)-2-Acetolactate + NADPH + H+ (R04439, EC 1.1.1.86). Catalysed by ketol-acid reductoisomerase: LPB140_09080.
(4) (R)-2,3-Dihydroxy-3-methylbutanoate => 3-Methyl-2-oxobutanoic acid. (R)-2,3-Dihydroxy-3-methylbutanoate <=> 3-Methyl-2-oxobutanoic acid + H2O (R04441, EC 4.2.1.9). Catalysed by dihydroxy-acid dehydratase: LPB140_07345.
(5) 3-Methyl-2-oxobutanoic acid <=> L-Valine. L-Valine + 2-Oxoglutarate <=> 3-Methyl-2-oxobutanoic acid + L-Glutamate (R01214, EC 2.6.1.42). Catalysed by branched-chain amino acid aminotransferase: LPB140_04465.
(6) New starting compound: 2-Oxobutanoate => (S)-2-Aceto-2-hydroxybutanoate. Pyruvate + 2-Oxobutanoate <=> (S)-2-Aceto-2-hydroxybutanoate + CO2 (R08648, EC 2.2.1.6). Catalysed by acetolactate synthase I/II/III large subunit: LPB140_09065; acetolactate synthase I/III small subunit: LPB140_09070.
(7) (S)-2-Aceto-2-hydroxybutanoate <=> (R)-3-Hydroxy-3-methyl-2-oxopentanoate (R05069, EC 1.1.1.86). Catalysed by ketol-acid reductoisomerase: LPB140_09080.
(8) (R)-3-Hydroxy-3-methyl-2-oxopentanoate => (R)-2,3-Dihydroxy-3-methylpentanoate. (R)-2,3-Dihydroxy-3-methylpentanoate + NADP+ <=> (R)-3-Hydroxy-3-methyl-2-oxopentanoate + NADPH + H+ (R05068, EC 1.1.1.86). Catalysed by ketol-acid reductoisomerase: LPB140_09080.
(9) (R)-2,3-Dihydroxy-3-methylpentanoate => (S)-3-Methyl-2-oxopentanoic acid. (R)-2,3-Dihydroxy-3-methylpentanoate <=> (S)-3-Methyl-2-oxopentanoic acid + H2O (R05070, EC 4.2.1.9). Catalysed by dihydroxy-acid dehydratase: LPB140_07345.
(10) (S)-3-Methyl-2-oxopentanoic acid <=> L-Isoleucine. L-Isoleucine + 2-Oxoglutarate <=> (S)-3-Methyl-2-oxopentanoic acid + L-Glutamate (R02199, EC 2.6.1.42). Catalysed by branched-chain amino acid aminotransferase: LPB140_04465.

Reaction sequence 2
(1) Oxaloacetate + Acetyl-CoA => Citrate. Citrate + CoA <=> Acetyl-CoA + H2O + Oxaloacetate (R00351, EC 2.3.3.1). Catalysed by citrate synthase: LPB140_07220.
(2) Citrate => Isocitrate. Citrate <=> cis-Aconitate + H2O (R01325, EC 4.2.1.3). Catalysed by aconitate hydratase A / 2-methylisocitrate dehydratase: LPB140_04520. Then: Isocitrate <=> cis-Aconitate + H2O (R01900, EC 4.2.1.3). Catalysed by aconitate hydratase A / 2-methylisocitrate dehydratase: LPB140_04520. Alternatively: Citrate <=> Isocitrate (R01324, EC 4.2.1.3). Catalysed by aconitate hydratase A / 2-methylisocitrate dehydratase: LPB140_04520.
(3) Isocitrate => 2-Oxoglutarate. Isocitrate + NADP+ <=> Oxalosuccinate + NADPH + H+ (R01899, EC 1.1.1.42). Catalysed by isocitrate dehydrogenase: LPB140_08555. Then: Oxalosuccinate <=> 2-Oxoglutarate + CO2 (R00268, EC 1.1.1.42). Catalysed by isocitrate dehydrogenase: LPB140_08555. Alternatively: Isocitrate + NADP+ <=> 2-Oxoglutarate + CO2 + NADPH + H+ (R00267, EC 1.1.1.42). Catalysed by isocitrate dehydrogenase: LPB140_08555.

Reaction sequence 3
(1) L-Glutamate => N-Acetyl-L-glutamate. Acetyl-CoA + L-Glutamate <=> CoA + N-Acetyl-L-glutamate (R00259, EC 2.3.1.1). Catalysed by glutamate N-acetyltransferase / amino-acid N-acetyltransferase: LPB140_08135.
(2) N-Acetyl-L-glutamate => N-Acetyl-L-glutamate 5-phosphate. ATP + N-Acetyl-L-glutamate <=> ADP + N-Acetyl-L-glutamate 5-phosphate (R02649, EC 2.7.2.8). Catalysed by acetylglutamate kinase: LPB140_01560.
(3) N-Acetyl-L-glutamate 5-phosphate => N-Acetyl-L-glutamate 5-semialdehyde. N-Acetyl-L-glutamate 5-semialdehyde + Orthophosphate + NADP+ <=> N-Acetyl-L-glutamate 5-phosphate + NADPH + H+ (R03443, EC 1.2.1.38). Catalysed by N-acetyl-gamma-glutamyl-phosphate reductase: LPB140_10210.
(4) N-Acetyl-L-glutamate 5-semialdehyde => N-Acetylornithine. N-Acetylornithine + 2-Oxoglutarate <=> N-Acetyl-L-glutamate 5-semialdehyde + L-Glutamate (R02283, EC 2.6.1.11). Catalysed by acetylornithine/N-succinyldiaminopimelate aminotransferase: LPB140_04965.
(5) N-Acetylornithine => L-Ornithine. N-Acetylornithine + H2O <=> Acetate + L-Ornithine (R00669, EC 3.5.1.16). Catalysed by acetylornithine deacetylase: LPB140_04350. Alternatively: N-Acetylornithine + L-Glutamate <=> L-Ornithine + N-Acetyl-L-glutamate (R02282, EC 2.3.1.35). Catalysed by glutamate N-acetyltransferase / amino-acid N-acetyltransferase: LPB140_08135.

Reaction sequence 4
(1) 3-Methyl-2-oxobutanoic acid + Acetyl-CoA => alpha-Isopropylmalate. alpha-Isopropylmalate + CoA <=> Acetyl-CoA + 3-Methyl-2-oxobutanoic acid + H2O (R01213, EC 2.3.3.13). Catalysed by 2-isopropylmalate synthase: LPB140_09105.
(2) alpha-Isopropylmalate => (2R,3S)-3-Isopropylmalate. alpha-Isopropylmalate <=> 2-Isopropylmaleate + H2O (R03968, EC 4.2.1.33). Catalysed by 3-isopropylmalate/(R)-2-methylmalate dehydratase large subunit: LPB140_01125, LPB140_02980; 3-isopropylmalate/(R)-2-methylmalate dehydratase small subunit: LPB140_01130, LPB140_02970. Then: (2R,3S)-3-Isopropylmalate <=> 2-Isopropylmaleate + H2O (R04001, EC 4.2.1.33). Catalysed by 3-isopropylmalate/(R)-2-methylmalate dehydratase large subunit: LPB140_01125, LPB140_02980; 3-isopropylmalate/(R)-2-methylmalate dehydratase small subunit: LPB140_01130, LPB140_02970.
(3) (2R,3S)-3-Isopropylmalate => 4-Methyl-2-oxopentanoate. (2R,3S)-3-Isopropylmalate + NAD+ <=> (2S)-2-Isopropyl-3-oxosuccinate + NADH + H+ (R04426, EC 1.1.1.85). Catalysed by 3-isopropylmalate dehydrogenase: LPB140_06835. Then: 4-Methyl-2-oxopentanoate + CO2 <=> (2S)-2-Isopropyl-3-oxosuccinate (R01652). Non-enzymatic.

Reaction sequence 5 (genes listed for only part of it)
(1) Pyruvate => (R)-2-Methylmalate. Reaction R07399. No gene is listed for this step.
(2) (R)-2-Methylmalate => 2-Methylmaleate. (R)-2-Methylmalate <=> 2-Methylmaleate + H2O (R03896, EC 4.2.1.35). Catalysed by 3-isopropylmalate/(R)-2-methylmalate dehydratase large subunit: LPB140_01125, LPB140_02980; 3-isopropylmalate/(R)-2-methylmalate dehydratase small subunit: LPB140_01130, LPB140_02970.
(3) 2-Methylmaleate => D-erythro-3-Methylmalate. 2-Methylmaleate + H2O <=> D-erythro-3-Methylmalate (R03898, EC 4.2.1.35). Catalysed by 3-isopropylmalate/(R)-2-methylmalate dehydratase large subunit: LPB140_01125, LPB140_02980; 3-isopropylmalate/(R)-2-methylmalate dehydratase small subunit: LPB140_01130, LPB140_02970.
(4) D-erythro-3-Methylmalate => 2-Oxobutanoate. 2-Oxobutanoate + CO2 + NADH + H+ <=> D-erythro-3-Methylmalate + NAD+ (R00994, EC 1.1.1.85). Catalysed by 3-isopropylmalate dehydrogenase: LPB140_06835.

Further reactions
L-Aspartate => 4-Phospho-L-aspartate. ATP + L-Aspartate <=> ADP + 4-Phospho-L-aspartate (R00480, EC 2.7.2.4). Catalysed by aspartate kinase: LPB140_10000.
4-Phospho-L-aspartate => L-Aspartate 4-semialdehyde. L-Aspartate 4-semialdehyde + Orthophosphate + NADP+ <=> 4-Phospho-L-aspartate + NADPH + H+ (R02291, EC 1.2.1.11). Catalysed by aspartate-semialdehyde dehydrogenase: LPB140_08225.
Links 2-Oxoglutarate + L-Phenylalanine and L-Glutamate + Phenylpyruvate. L-Phenylalanine + 2-Oxoglutarate <=> Phenylpyruvate + L-Glutamate (R00694, EC 2.6.1.1). Catalysed by aspartate aminotransferase: LPB140_01520.
Links 2-Oxoglutarate + L-Tyrosine and L-Glutamate + 3-(4-Hydroxyphenyl)pyruvate. L-Tyrosine + 2-Oxoglutarate <=> 3-(4-Hydroxyphenyl)pyruvate + L-Glutamate (R00734, EC 2.6.1.1). Catalysed by aspartate aminotransferase: LPB140_01520.
2-Oxoglutarate => Succinyl-CoA. 2 Reduced ferredoxin + Succinyl-CoA + CO2 + 2 H+ <=> 2 Oxidized ferredoxin + 2-Oxoglutarate + CoA (R01197, EC 1.2.7.11, 1.2.7.3). Catalysed by 2-oxoglutarate/2-oxoacid ferredoxin oxidoreductase subunit alpha: LPB140_08450; 2-oxoglutarate/2-oxoacid ferredoxin oxidoreductase subunit beta: LPB140_08445.
2-Oxoglutarate => Succinyl-CoA. 2-Oxoglutarate + CoA + NAD+ <=> Succinyl-CoA + CO2 + NADH + H+ (R08549, EC 1.2.1.105). Catalysed by 2-oxoglutarate dehydrogenase E1 component: LPB140_02935; dihydrolipoyl dehydrogenase: LPB140_02955, LPB140_07610; 2-oxoglutarate dehydrogenase E2 component (dihydrolipoamide succinyltransferase): LPB140_02945.
2-Oxoadipate => Glutaryl-CoA. 2-Oxoadipate + CoA + NAD+ <=> Glutaryl-CoA + CO2 + NADH + H+ (R01933, EC 1.2.1.-). Catalysed by dihydrolipoyl dehydrogenase: LPB140_02955, LPB140_07610; 2-oxoglutarate dehydrogenase E2 component (dihydrolipoamide succinyltransferase): LPB140_02945.
Pyruvate => Acetyl-CoA. Pyruvate + CoA + NAD+ <=> Acetyl-CoA + CO2 + NADH + H+ (R00209, EC 1.2.1.104). Catalysed by pyruvate dehydrogenase E1 component subunit alpha: LPB140_07970; pyruvate dehydrogenase E1 component subunit beta: LPB140_07965; dihydrolipoyl dehydrogenase: LPB140_02955, LPB140_07610; pyruvate dehydrogenase E2 component (dihydrolipoyllysine-residue acetyltransferase): LPB140_07605.
Pyruvate => Acetyl-CoA. 2 Reduced ferredoxin + Acetyl-CoA + CO2 + 2 H+ <=> 2 Oxidized ferredoxin + Pyruvate + CoA (R01196, EC 1.2.7.11). Catalysed by 2-oxoglutarate/2-oxoacid ferredoxin oxidoreductase subunit alpha: LPB140_08450; 2-oxoglutarate/2-oxoacid ferredoxin oxidoreductase subunit beta: LPB140_08445.
3-Methyl-2-oxobutanoic acid => 2-Methylpropanoyl-CoA. 3-Methyl-2-oxobutanoic acid + CoA + NAD+ <=> 2-Methylpropanoyl-CoA + CO2 + NADH + H+ (R01210, EC 1.2.1.25). Catalysed by 2-oxoisovalerate dehydrogenase E1 component subunit alpha: LPB140_06980; 2-oxoisovalerate dehydrogenase E1 component subunit beta: LPB140_06985; dihydrolipoyl dehydrogenase: LPB140_02955, LPB140_07610; 2-oxoisovalerate dehydrogenase E2 component (dihydrolipoyl transacylase): LPB140_06990; 2-oxoisovalerate dehydrogenase E1 component: LPB140_05495.
2-Oxobutanoate <=> (S)-2-Aminobutanoate. (S)-2-Aminobutanoate + 2-Oxoglutarate <=> 2-Oxobutanoate + L-Glutamate (R10991, EC 2.6.1.42). Catalysed by branched-chain amino acid aminotransferase: LPB140_04465.
(S)-3-Methyl-2-oxopentanoic acid => (S)-2-Methylbutanoyl-CoA. (S)-3-Methyl-2-oxopentanoic acid + CoA + NAD+ <=> (S)-2-Methylbutanoyl-CoA + CO2 + NADH + H+ (R03171, EC 1.2.1.25). Catalysed by 2-oxoisovalerate dehydrogenase E1 component subunit alpha: LPB140_06980; 2-oxoisovalerate dehydrogenase E1 component subunit beta: LPB140_06985; dihydrolipoyl dehydrogenase: LPB140_02955, LPB140_07610; 2-oxoisovalerate dehydrogenase E2 component (dihydrolipoyl transacylase): LPB140_06990; 2-oxoisovalerate dehydrogenase E1 component: LPB140_05495.
Oxaloacetate <=> L-Aspartate. L-Aspartate + 2-Oxoglutarate <=> Oxaloacetate + L-Glutamate (R00355, EC 2.6.1.1). Catalysed by aspartate aminotransferase: LPB140_01520.
alpha-Isopropylmalate => (2R,3S)-3-Isopropylmalate. (2R,3S)-3-Isopropylmalate <=> alpha-Isopropylmalate (R10170, EC 4.2.1.33). Catalysed by 3-isopropylmalate/(R)-2-methylmalate dehydratase large subunit: LPB140_01125, LPB140_02980; 3-isopropylmalate/(R)-2-methylmalate dehydratase small subunit: LPB140_01130, LPB140_02970.
(2R,3S)-3-Isopropylmalate => 4-Methyl-2-oxopentanoate. (2R,3S)-3-Isopropylmalate + NAD+ <=> 4-Methyl-2-oxopentanoate + CO2 + NADH + H+ (R10052, EC 1.1.1.85). Catalysed by 3-isopropylmalate dehydrogenase: LPB140_06835.
4-Methyl-2-oxopentanoate <=> L-Leucine. L-Leucine + 2-Oxoglutarate <=> 4-Methyl-2-oxopentanoate + L-Glutamate (R01090, EC 2.6.1.42). Catalysed by branched-chain amino acid aminotransferase: LPB140_04465.
4-Methyl-2-oxopentanoate => 3-Methylbutanoyl-CoA. 4-Methyl-2-oxopentanoate + CoA + NAD+ <=> 3-Methylbutanoyl-CoA + CO2 + NADH + H+ (R01651, EC 1.2.1.25). Catalysed by 2-oxoisovalerate dehydrogenase E1 component subunit alpha: LPB140_06980; 2-oxoisovalerate dehydrogenase E1 component subunit beta: LPB140_06985; dihydrolipoyl dehydrogenase: LPB140_02955, LPB140_07610; 2-oxoisovalerate dehydrogenase E2 component (dihydrolipoyl transacylase): LPB140_06990; 2-oxoisovalerate dehydrogenase E1 component: LPB140_05495.
2-(2'-Methylthio)ethylmalic acid <=> 3-(2'-Methylthio)ethylmalic acid (R08620, EC 4.2.1.170). Catalysed by 3-isopropylmalate/(R)-2-methylmalate dehydratase large subunit: LPB140_01125, LPB140_02980.
Links 2-Oxo-5-methylthiopentanoic acid and Homomethionine. 2-Oxo-5-methylthiopentanoic acid + L-Amino acid <=> Homomethionine + 2-Oxo acid (R08622, EC 2.6.1.-). Catalysed by branched-chain amino acid aminotransferase: LPB140_04465.
2-(3'-Methylthio)propylmalic acid <=> 3-(3'-Methylthio)propylmalic acid (R08624, EC 4.2.1.170). Catalysed by 3-isopropylmalate/(R)-2-methylmalate dehydratase large subunit: LPB140_01125, LPB140_02980.
Links 2-Oxo-6-methylthiohexanoic acid and Dihomomethionine. 2-Oxo-6-methylthiohexanoic acid + L-Amino acid <=> Dihomomethionine + 2-Oxo acid (R08626, EC 2.6.1.-). Catalysed by branched-chain amino acid aminotransferase: LPB140_04465.
2-(4'-Methylthio)butylmalic acid <=> 3-(4'-Methylthio)butylmalic acid (R08628, EC 4.2.1.170). Catalysed by 3-isopropylmalate/(R)-2-methylmalate dehydratase large subunit: LPB140_01125, LPB140_02980.
2-(5'-Methylthio)pentylmalic acid <=> 3-(5'-Methylthio)pentylmalic acid (R08634, EC 4.2.1.170). Catalysed by 3-isopropylmalate/(R)-2-methylmalate dehydratase large subunit: LPB140_01125, LPB140_02980.
2-(6'-Methylthio)hexylmalic acid <=> 3-(6'-Methylthio)hexylmalic acid (R08641, EC 4.2.1.170). Catalysed by 3-isopropylmalate/(R)-2-methylmalate dehydratase large subunit: LPB140_01125, LPB140_02980.
2-(7'-Methylthio)heptylmalic acid <=> 3-(7'-Methylthio)heptylmalic acid (R08645, EC 4.2.1.170). Catalysed by 3-isopropylmalate/(R)-2-methylmalate dehydratase large subunit: LPB140_01125, LPB140_02980.

This pathway is 2-Oxocarboxylic acid metabolism - Sphingorhabdus lutea.
KEGG pathway sphl01210
Class: Pathway map

Modules complete in this genome
Valine/isoleucine biosynthesis, pyruvate => valine / 2-oxobutanoate => isoleucine (M00019)
Ornithine biosynthesis, glutamate => ornithine (M00028)
Citrate cycle, first carbon oxidation, oxaloacetate => 2-oxoglutarate (M00010)
Citrate cycle, second carbon oxidation, 2-oxoglutarate => oxaloacetate (M00011)
Leucine biosynthesis, 2-oxoisovalerate => 2-oxoisocaproate (M00432)
Pyruvate oxidation, pyruvate => acetyl-CoA (M00307)
